Biosynthesis of siderophore group nonribosomal peptides in Escherichia coli (strain B / BL21-DE3)
Subsystem of Path2Models BMID000000142235, a genome-scale metabolic model of Escherichia coli (strain B / BL21-DE3). It holds 3 reactions and 8 genes.
The model assigns no subsystems; reactions are grouped by the KEGG pathway of their KEGG reaction, so a group may be only a fragment of its pathway. Arrows are two-way because the pipeline did not curate directions.

1. chorismate hydroxymutase, EC 5.4.4.2, 5.4.99.6
   chorismate(2-) ⇌ isochorismate(2-)  (intracellular)
   Genes: B21_00549 or B21_02151 or MetaCyc_GIYE_553_MONOMER or MetaCyc_GIYE_2190_MONOMER

2. Isochorismate pyruvate-hydrolase, EC 3.3.2.1
   H2O + isochorismate(2-) ⇌ 2,3-dihydroxy-2,3-dihydrobenzoate + pyruvate  (intracellular)
   Genes: B21_00551 or MetaCyc_GIYE_555_MONOMER

3. 2,3-dihydro-2,3-dihydroxybenzoate:NAD+ oxidoreductase, EC 1.3.1.28
   H(+) + NADH(2-) + 2,3-dihydroxybenzoate ⇌ 2,3-dihydroxy-2,3-dihydrobenzoate + NAD(+)  (intracellular)
   Genes: B21_00552 or MetaCyc_GIYE_556_MONOMER

Genes: B21_00549, B21_02151, MetaCyc_GIYE_553_MONOMER, MetaCyc_GIYE_2190_MONOMER, B21_00552, MetaCyc_GIYE_556_MONOMER, B21_00551, MetaCyc_GIYE_555_MONOMER